A KEGG organism pathway
Organism: Enterobacter sp. N18-03635 (Prokaryotes > Bacteria > Enterobacteria > Enterobacter)
The steps and any description are KEGG's general ones. This genome's genes are matched to them by orthology.

Reaction sequence 1:
1) beta-D-Glucose 6-phosphate => D-Glucono-1,5-lactone 6-phosphate. beta-D-Glucose 6-phosphate + NADP+ <=> D-Glucono-1,5-lactone 6-phosphate + NADPH + H+ (R02736, EC 1.1.1.363, 1.1.1.49). Catalysed by glucose-6-phosphate 1-dehydrogenase: zwf (ELK40_13950). Alternatively: beta-D-Glucose 6-phosphate + NAD+ <=> D-Glucono-1,5-lactone 6-phosphate + NADH + H+ (R10907, EC 1.1.1.363). Catalysed by glucose-6-phosphate 1-dehydrogenase: zwf.
2) D-Glucono-1,5-lactone 6-phosphate => 6-Phospho-D-gluconate. D-Glucono-1,5-lactone 6-phosphate + H2O <=> 6-Phospho-D-gluconate (R02035, EC 3.1.1.31). Catalysed by 6-phosphogluconolactonase: ELK40_03105, ELK40_07125.
3) 6-Phospho-D-gluconate => D-Ribulose 5-phosphate. 6-Phospho-D-gluconate + NADP+ <=> D-Ribulose 5-phosphate + CO2 + NADPH + H+ (R01528, EC 1.1.1.44). Catalysed by 6-phosphogluconate dehydrogenase: gndA (ELK40_14840). Alternatively: 6-Phospho-D-gluconate + NAD+ <=> D-Ribulose 5-phosphate + CO2 + NADH + H+ (R10221, EC 1.1.1.343). Catalysed by 6-phosphogluconate dehydrogenase: gndA.
4) D-Ribulose 5-phosphate <=> D-Xylulose 5-phosphate (R01529, EC 5.1.3.1). Catalysed by ribulose-phosphate 3-epimerase: ELK40_20915.
5) From the product of step 3: D-Ribulose 5-phosphate <=> D-Ribose 5-phosphate. D-Ribose 5-phosphate <=> D-Ribulose 5-phosphate (R01056, EC 5.3.1.6). Catalysed by ribose 5-phosphate isomerase A: rpiA (ELK40_18915).
6) D-Ribose 5-phosphate + D-Xylulose 5-phosphate <=> Sedoheptulose 7-phosphate + D-Glyceraldehyde 3-phosphate. Sedoheptulose 7-phosphate + D-Glyceraldehyde 3-phosphate <=> D-Ribose 5-phosphate + D-Xylulose 5-phosphate (R01641, EC 2.2.1.1). Catalysed by transketolase: ELK40_15920, ELK40_15925, tkt (ELK40_16555), tkt (ELK40_18955).
7) Sedoheptulose 7-phosphate + D-Glyceraldehyde 3-phosphate <=> D-Erythrose 4-phosphate + D-Fructose 6-phosphate (R08575, EC 2.2.1.2). Catalysed by transaldolase: tal (ELK40_03980), tal (ELK40_16550).
8) D-Erythrose 4-phosphate + D-Xylulose 5-phosphate <=> D-Fructose 6-phosphate + D-Glyceraldehyde 3-phosphate. D-Fructose 6-phosphate + D-Glyceraldehyde 3-phosphate <=> D-Erythrose 4-phosphate + D-Xylulose 5-phosphate (R01067, EC 2.2.1.1). Catalysed by transketolase: ELK40_15920, ELK40_15925, tkt.
9) D-Fructose 6-phosphate <=> alpha-D-Glucose 6-phosphate. alpha-D-Glucose 6-phosphate <=> D-Fructose 6-phosphate (R13199, EC 5.3.1.9). Catalysed by glucose-6-phosphate isomerase: ELK40_02000.
10) alpha-D-Glucose 6-phosphate <=> beta-D-Glucose 6-phosphate (R02739, EC 5.3.1.9). Catalysed by glucose-6-phosphate isomerase: ELK40_02000.

Reaction sequence 2:
1) alpha-D-Glucose => alpha-D-Glucose 6-phosphate. ATP + alpha-D-Glucose <=> ADP + alpha-D-Glucose 6-phosphate (R01786, EC 2.7.1.2). Catalysed by glucokinase: ELK40_16330.
2) alpha-D-Glucose 6-phosphate <=> D-Fructose 6-phosphate. Reaction R13199 (ELK40_02000), as in step 9 of reaction sequence 1.
3) D-Fructose 6-phosphate => D-Fructose 1,6-bisphosphate. ATP + D-Fructose 6-phosphate <=> ADP + D-Fructose 1,6-bisphosphate (R00756, EC 2.7.1.11). Catalysed by 6-phosphofructokinase 1: ELK40_22185; 6-phosphofructokinase 2: pfkB (ELK40_09485).
4) D-Fructose 1,6-bisphosphate <=> Glycerone phosphate + D-Glyceraldehyde 3-phosphate (R01068, EC 4.1.2.13). Catalysed by fructose-bisphosphate aldolase, class II: ELK40_02435, ELK40_18940; fructose-bisphosphate aldolase, class I: ELK40_15095.
5) Glycerone phosphate <=> D-Glyceraldehyde 3-phosphate. D-Glyceraldehyde 3-phosphate <=> Glycerone phosphate (R01015, EC 5.3.1.1). Catalysed by triosephosphate isomerase (TIM): ELK40_22165.
6) D-Glyceraldehyde 3-phosphate <=> 3-Phospho-D-glyceroyl phosphate. D-Glyceraldehyde 3-phosphate + Orthophosphate + NAD+ <=> 3-Phospho-D-glyceroyl phosphate + NADH + H+ (R01061, EC 1.2.1.12). Catalysed by glyceraldehyde 3-phosphate dehydrogenase (phosphorylating): ELK40_09265, gap (ELK40_10955), gap (ELK40_13590).
7) 3-Phospho-D-glyceroyl phosphate <=> 3-Phospho-D-glycerate. ATP + 3-Phospho-D-glycerate <=> ADP + 3-Phospho-D-glyceroyl phosphate (R01512, EC 2.7.2.3). Catalysed by phosphoglycerate kinase: ELK40_18945.
8) 3-Phospho-D-glycerate <=> 2-Phospho-D-glycerate. 2-Phospho-D-glycerate <=> 3-Phospho-D-glycerate (R01518, EC 5.4.2.11, 5.4.2.12). Catalysed by 2,3-bisphosphoglycerate-dependent phosphoglycerate mutase: ELK40_07065; 2,3-bisphosphoglycerate-independent phosphoglycerate mutase: ELK40_01400; 2,3-bisphosphoglycerate-dependent phosphoglycerate mutase: gpmB (ELK40_03915).
9) 2-Phospho-D-glycerate <=> Phosphoenolpyruvate. 2-Phospho-D-glycerate <=> Phosphoenolpyruvate + H2O (R00658, EC 4.2.1.11). Catalysed by enolase 1/2/3: ELK40_18365.
10) Phosphoenolpyruvate => Pyruvate. ATP + Pyruvate <=> ADP + Phosphoenolpyruvate (R00200, EC 2.7.1.40). Catalysed by pyruvate kinase: pykF (ELK40_09735), pyk (ELK40_13960).

Reaction sequence 3:
1) Acetyl-CoA + Oxaloacetate <=> Citrate. Citrate + CoA <=> Acetyl-CoA + H2O + Oxaloacetate (R00351, EC 2.3.3.1). Catalysed by citrate synthase: ELK40_06915.
2) Citrate => Isocitrate. Citrate <=> cis-Aconitate + H2O (R01325, EC 4.2.1.3). Catalysed by aconitate hydratase: acnA (ELK40_12955); aconitate hydratase 2 / 2-methylisocitrate dehydratase: acnB (ELK40_04455). Then: Isocitrate <=> cis-Aconitate + H2O (R01900, EC 4.2.1.3). Catalysed by aconitate hydratase: acnA; aconitate hydratase 2 / 2-methylisocitrate dehydratase: acnB. Alternatively: Citrate <=> Isocitrate (R01324, EC 4.2.1.3). Catalysed by aconitate hydratase: acnA; aconitate hydratase 2 / 2-methylisocitrate dehydratase: acnB.
3) Isocitrate => 2-Oxoglutarate. Isocitrate + NADP+ <=> Oxalosuccinate + NADPH + H+ (R01899, EC 1.1.1.42). Catalysed by isocitrate dehydrogenase: ELK40_09155. Then: Oxalosuccinate <=> 2-Oxoglutarate + CO2 (R00268, EC 1.1.1.42). Catalysed by isocitrate dehydrogenase: ELK40_09155. Alternatively: Isocitrate + NADP+ <=> 2-Oxoglutarate + CO2 + NADPH + H+ (R00267, EC 1.1.1.42). Catalysed by isocitrate dehydrogenase: ELK40_09155.
4) 2-Oxoglutarate + Enzyme N6-(lipoyl)lysine => [Dihydrolipoyllysine-residue succinyltransferase] S-succinyldihydrolipoyllysine. 2-Oxoglutarate + Thiamin diphosphate <=> 3-Carboxy-1-hydroxypropyl-ThPP + CO2 (R00621, EC 1.2.4.2). Catalysed by 2-oxoglutarate dehydrogenase E1 component: sucA (ELK40_06940). Then: 3-Carboxy-1-hydroxypropyl-ThPP + Enzyme N6-(lipoyl)lysine <=> [Dihydrolipoyllysine-residue succinyltransferase] S-succinyldihydrolipoyllysine + Thiamin diphosphate (R03316, EC 1.2.4.2). Catalysed by 2-oxoglutarate dehydrogenase E1 component: sucA. Alternatively: 2-Oxoglutarate + Enzyme N6-(lipoyl)lysine <=> [Dihydrolipoyllysine-residue succinyltransferase] S-succinyldihydrolipoyllysine + CO2 (R01700, EC 1.2.4.2). Catalysed by 2-oxoglutarate dehydrogenase E1 component: sucA.
5) [Dihydrolipoyllysine-residue succinyltransferase] S-succinyldihydrolipoyllysine => Succinyl-CoA + Enzyme N6-(dihydrolipoyl)lysine. Succinyl-CoA + Enzyme N6-(dihydrolipoyl)lysine <=> CoA + [Dihydrolipoyllysine-residue succinyltransferase] S-succinyldihydrolipoyllysine (R02570, EC 2.3.1.61). Catalysed by 2-oxoglutarate dehydrogenase E2 component (dihydrolipoamide succinyltransferase): odhB (ELK40_06945).
6) Enzyme N6-(dihydrolipoyl)lysine => Enzyme N6-(lipoyl)lysine. Enzyme N6-(dihydrolipoyl)lysine + NAD+ <=> Enzyme N6-(lipoyl)lysine + NADH + H+ (R07618, EC 1.8.1.4). Catalysed by dihydrolipoyl dehydrogenase: lpdA (ELK40_04440).
7) Succinyl-CoA <=> Succinate. ATP + Succinate + CoA <=> ADP + Orthophosphate + Succinyl-CoA (R00405, EC 6.2.1.5). Catalysed by succinyl-CoA synthetase alpha subunit: sucD (ELK40_06955); succinyl-CoA synthetase beta subunit: ELK40_06950.
8) Succinate <=> Fumarate. Quinone + Succinate <=> Hydroquinone + Fumarate (R02164, EC 1.3.5.1). Catalysed by succinate dehydrogenase flavoprotein subunit: ELK40_06930; succinate dehydrogenase iron-sulfur subunit: ELK40_06935; succinate dehydrogenase cytochrome b subunit: ELK40_06920; succinate dehydrogenase membrane anchor subunit: ELK40_06925; succinate dehydrogenase flavoprotein subunit: ELK40_02730; succinate dehydrogenase iron-sulfur subunit: ELK40_02725; succinate dehydrogenase subunit C: frdC (ELK40_02720); succinate dehydrogenase subunit D: frdD (ELK40_02715).
9) Fumarate <=> (S)-Malate. (S)-Malate <=> Fumarate + H2O (R01082, EC 4.2.1.2). Catalysed by fumarate hydratase, class I: ELK40_10080, ELK40_14560; fumarate hydratase, class II: fumC (ELK40_10085).
10) (S)-Malate => Oxaloacetate. (S)-Malate + NAD+ <=> Oxaloacetate + NADH + H+ (R00342, EC 1.1.1.37). Catalysed by malate dehydrogenase: ELK40_20295. Alternatively: (S)-Malate + Quinone <=> Oxaloacetate + Hydroquinone (R00361, EC 1.1.5.4). Catalysed by malate dehydrogenase (quinone): mqo (ELK40_15640).

Reaction sequence 4:
1) Acetyl-CoA + Oxaloacetate <=> Citrate. Reaction R00351 (ELK40_06915), as in step 1 of reaction sequence 3.
2) Citrate => cis-Aconitate. Reaction R01325 (acnA, acnB), as in step 2 of reaction sequence 3.
3) cis-Aconitate => Isocitrate. Reaction R01900 (acnA, acnB), as in step 2 of reaction sequence 3.
4) Isocitrate => Glyoxylate. Isocitrate <=> Succinate + Glyoxylate (R00479, EC 4.1.3.1). Catalysed by isocitrate/methylisocitrate lyase: aceA (ELK40_01925).
5) Acetyl-CoA + Glyoxylate <=> (S)-Malate. (S)-Malate + CoA <=> Acetyl-CoA + H2O + Glyoxylate (R00472, EC 2.3.3.9). Catalysed by malate synthase: ELK40_01920.
6) (S)-Malate <=> Oxaloacetate. Reaction R00342 (ELK40_20295), as in step 10 of reaction sequence 3.

Reaction sequence 5:
1) beta-D-Glucose 6-phosphate => D-Glucono-1,5-lactone 6-phosphate. Reaction R02736 (zwf), as in step 1 of reaction sequence 1.
2) D-Glucono-1,5-lactone 6-phosphate => 6-Phospho-D-gluconate. Reaction R02035 (ELK40_03105, ELK40_07125), as in step 2 of reaction sequence 1.
3) 6-Phospho-D-gluconate => 2-Dehydro-3-deoxy-6-phospho-D-gluconate. 6-Phospho-D-gluconate <=> 2-Dehydro-3-deoxy-6-phospho-D-gluconate + H2O (R02036, EC 4.2.1.12). Catalysed by phosphogluconate dehydratase: edd (ELK40_13945).
4) 2-Dehydro-3-deoxy-6-phospho-D-gluconate <=> D-Glyceraldehyde 3-phosphate + Pyruvate (R05605, EC 4.1.2.14). Catalysed by 2-dehydro-3-deoxyphosphogluconate aldolase / (4S)-4-hydroxy-2-oxoglutarate aldolase: ELK40_13940.

Reaction sequence 6:
1) Glycine + Lipoylprotein <=> [Protein]-S8-aminomethyldihydrolipoyllysine + CO2 (R03425, EC 1.4.4.2). Catalysed by glycine cleavage system P protein (glycine dehydrogenase): ELK40_18860.
2) [Protein]-S8-aminomethyldihydrolipoyllysine + Tetrahydrofolate <=> Dihydrolipoylprotein + 5,10-Methylenetetrahydrofolate + Ammonia (R04125, EC 2.1.2.10). Catalysed by glycine cleavage system T protein (aminomethyltransferase): gcvT (ELK40_18870).
3) Dihydrolipoylprotein => Lipoylprotein. Dihydrolipoylprotein + NAD+ <=> Lipoylprotein + NADH + H+ (R03815, EC 1.8.1.4). Catalysed by dihydrolipoyl dehydrogenase: lpdA.
4) From the substrate of step 2: Glycine + Tetrahydrofolate => Ammonia + 5,10-Methylenetetrahydrofolate. Glycine + Tetrahydrofolate + NAD+ <=> 5,10-Methylenetetrahydrofolate + Ammonia + CO2 + NADH + H+ (R01221, EC 1.4.1.27). Catalysed by glycine cleavage system P protein (glycine dehydrogenase): ELK40_18860; dihydrolipoyl dehydrogenase: lpdA; glycine cleavage system T protein (aminomethyltransferase): gcvT; glycine cleavage system H protein: gcvH (ELK40_18865).

Reaction sequence 7:
1) 3-Phospho-D-glycerate => 3-Phosphonooxypyruvate. 3-Phospho-D-glycerate + NAD+ <=> 3-Phosphonooxypyruvate + NADH + H+ (R01513, EC 1.1.1.95). Catalysed by D-3-phosphoglycerate dehydrogenase / 2-oxoglutarate reductase: ELK40_18910, ELK40_21345.
2) 3-Phosphonooxypyruvate => O-Phospho-L-serine. O-Phospho-L-serine + 2-Oxoglutarate <=> 3-Phosphonooxypyruvate + L-Glutamate (R04173, EC 2.6.1.52). Catalysed by phosphoserine aminotransferase: serC (ELK40_07990).
3) O-Phospho-L-serine => L-Serine. O-Phospho-L-serine + H2O <=> L-Serine + Orthophosphate (R00582, EC 3.1.3.3). Catalysed by phosphoserine phosphatase: ELK40_03870.

Reaction sequence 8:
1) Pyruvate + Thiamin diphosphate => 2-(alpha-Hydroxyethyl)thiamine diphosphate. Pyruvate + Thiamin diphosphate <=> 2-(alpha-Hydroxyethyl)thiamine diphosphate + CO2 (R00014, EC 1.2.4.1). Catalysed by pyruvate dehydrogenase E1 component: aceE (ELK40_04430).
2) 2-(alpha-Hydroxyethyl)thiamine diphosphate + Enzyme N6-(lipoyl)lysine <=> [Dihydrolipoyllysine-residue acetyltransferase] S-acetyldihydrolipoyllysine + Thiamin diphosphate (R03270, EC 1.2.4.1). Catalysed by pyruvate dehydrogenase E1 component: aceE.
3) [Dihydrolipoyllysine-residue acetyltransferase] S-acetyldihydrolipoyllysine => Acetyl-CoA + Enzyme N6-(dihydrolipoyl)lysine. Acetyl-CoA + Enzyme N6-(dihydrolipoyl)lysine <=> CoA + [Dihydrolipoyllysine-residue acetyltransferase] S-acetyldihydrolipoyllysine (R02569, EC 2.3.1.12). Catalysed by pyruvate dehydrogenase E2 component (dihydrolipoyllysine-residue acetyltransferase): ELK40_04435.
* Alternative to steps 1-3: Pyruvate => Acetyl-CoA. Pyruvate + CoA + NAD+ <=> Acetyl-CoA + CO2 + NADH + H+ (R00209, EC 1.2.1.104). Catalysed by pyruvate dehydrogenase E1 component: aceE; dihydrolipoyl dehydrogenase: lpdA; pyruvate dehydrogenase E2 component (dihydrolipoyllysine-residue acetyltransferase): ELK40_04435. Alternatively: 2 Reduced ferredoxin + Acetyl-CoA + CO2 + 2 H+ <=> 2 Oxidized ferredoxin + Pyruvate + CoA (R01196, EC 1.2.7.1). Catalysed by pyruvate-ferredoxin/flavodoxin oxidoreductase: nifJ (ELK40_12210). Alternatively: Pyruvate + CoA + Oxidized flavodoxin <=> Acetyl-CoA + CO2 + Reduced flavodoxin (R10866, EC 1.2.8.1). Catalysed by pyruvate-ferredoxin/flavodoxin oxidoreductase: nifJ.
4) Enzyme N6-(dihydrolipoyl)lysine => Enzyme N6-(lipoyl)lysine. Reaction R07618 (lpdA), as in step 6 of reaction sequence 3.

Reaction sequence 9:
1) L-Serine => O-Acetyl-L-serine. L-Serine + Acetyl-CoA <=> O-Acetyl-L-serine + CoA (R00586, EC 2.3.1.30). Catalysed by serine O-acetyltransferase: ELK40_01425.
2) O-Acetyl-L-serine + Hydrogen sulfide => L-Cysteine. O-Acetyl-L-serine + Hydrogen sulfide <=> L-Cysteine + Acetate (R00897, EC 2.5.1.47). Catalysed by cysteine synthase: ELK40_05610, cysK (ELK40_16450).

Reaction sequence 10:
1) Acetyl-CoA <=> Acetyl phosphate. Acetyl-CoA + Orthophosphate <=> CoA + Acetyl phosphate (R00230, EC 2.3.1.8). Catalysed by phosphate acetyltransferase: ELK40_15915.
2) Acetyl phosphate <=> Acetate. ATP + Acetate <=> ADP + Acetyl phosphate (R00315, EC 2.7.2.1). Catalysed by acetate kinase: ELK40_15910.

Reaction sequence 11 (genes listed for only part of it):
1) CO2 + D-Ribulose 1,5-bisphosphate => 3-Phospho-D-glycerate. Reaction R00024. No gene is listed for this step.
2) 3-Phospho-D-glycerate <=> 3-Phospho-D-glyceroyl phosphate. Reaction R01512 (ELK40_18945), as in step 7 of reaction sequence 2.
3) 3-Phospho-D-glyceroyl phosphate <=> D-Glyceraldehyde 3-phosphate. Reaction R01061 (ELK40_09265, gap), as in step 6 of reaction sequence 2.
4) D-Glyceraldehyde 3-phosphate <=> Glycerone phosphate. Reaction R01015 (ELK40_22165), as in step 5 of reaction sequence 2.
5) D-Glyceraldehyde 3-phosphate + Glycerone phosphate <=> D-Fructose 1,6-bisphosphate. Reaction R01068 (ELK40_02435, ELK40_18940, ELK40_15095), as in step 4 of reaction sequence 2.
6) D-Fructose 1,6-bisphosphate => D-Fructose 6-phosphate. D-Fructose 1,6-bisphosphate + H2O <=> D-Fructose 6-phosphate + Orthophosphate (R00762, EC 3.1.3.11). Catalysed by fructose-1,6-bisphosphatase II: glpX (ELK40_22145); fructose-1,6-bisphosphatase I: ELK40_03040.
7) D-Fructose 6-phosphate + D-Glyceraldehyde 3-phosphate <=> D-Erythrose 4-phosphate + D-Xylulose 5-phosphate. Reaction R01067 (ELK40_15920, ELK40_15925, tkt), as in step 8 of reaction sequence 1.
8) D-Erythrose 4-phosphate + Glycerone phosphate => Sedoheptulose 1,7-bisphosphate. Sedoheptulose 1,7-bisphosphate <=> Glycerone phosphate + D-Erythrose 4-phosphate (R01829, EC 4.1.2.13). Catalysed by fructose-bisphosphate aldolase, class II: ELK40_02435, ELK40_18940; fructose-bisphosphate aldolase, class I: ELK40_15095.
9) From the product of step 7: D-Erythrose 4-phosphate + D-Fructose 6-phosphate <=> Sedoheptulose 7-phosphate + D-Glyceraldehyde 3-phosphate. Reaction R08575 (tal), as in step 7 of reaction sequence 1.
10) From the product of step 8: Sedoheptulose 1,7-bisphosphate => Sedoheptulose 7-phosphate. Reaction R01845. No gene is listed for this step.
11) Sedoheptulose 7-phosphate + D-Glyceraldehyde 3-phosphate <=> D-Ribose 5-phosphate + D-Xylulose 5-phosphate. Reaction R01641 (ELK40_15920, ELK40_15925, tkt), as in step 6 of reaction sequence 1.
12) D-Ribose 5-phosphate <=> D-Ribulose 5-phosphate. Reaction R01056 (rpiA), as in step 5 of reaction sequence 1.
13) From the product of step 11: D-Xylulose 5-phosphate <=> D-Ribulose 5-phosphate. Reaction R01529 (ELK40_20915), as in step 4 of reaction sequence 1.
14) D-Ribulose 5-phosphate => D-Ribulose 1,5-bisphosphate. ATP + D-Ribulose 5-phosphate <=> ADP + D-Ribulose 1,5-bisphosphate (R01523, EC 2.7.1.19). Catalysed by phosphoribulokinase: ELK40_20835.

Reaction sequence 12 (genes listed for only part of it):
1) Acetyl-CoA <=> Pyruvate. Reaction R01196 (nifJ), as in the alternative to steps 1-3 of reaction sequence 8. Alternatively: Reaction R10866 (nifJ), as in the alternative to steps 1-3 of reaction sequence 8.
2) Pyruvate => Phosphoenolpyruvate. ATP + Pyruvate + H2O <=> AMP + Phosphoenolpyruvate + Orthophosphate (R00199, EC 2.7.9.2). Catalysed by pyruvate, water dikinase: ELK40_09615.
3) Phosphoenolpyruvate => Oxaloacetate. Orthophosphate + Oxaloacetate <=> H2O + Phosphoenolpyruvate + CO2 (R00345, EC 4.1.1.31). Catalysed by phosphoenolpyruvate carboxylase: ELK40_22020.
4) Oxaloacetate <=> (S)-Malate. Reaction R00342 (ELK40_20295), as in step 10 of reaction sequence 3.
5) (S)-Malate <=> Fumarate. Reaction R01082 (ELK40_10080, ELK40_14560, fumC), as in step 9 of reaction sequence 3.
6) Fumarate <=> Succinate. Reaction R02164 (ELK40_06930, ELK40_06935, ELK40_06920, ELK40_06925, ELK40_02730, ELK40_02725, frdC, frdD), as in step 8 of reaction sequence 3.
7) Succinate <=> Succinyl-CoA. Reaction R00405 (sucD, ELK40_06950), as in step 7 of reaction sequence 3.
8) Succinyl-CoA <=> 2-Oxoglutarate. Reaction R01197. No gene is listed for this step.
9) 2-Oxoglutarate <=> Isocitrate. Reaction R00267 (ELK40_09155), as in step 3 of reaction sequence 3.
10) Isocitrate => cis-Aconitate. Reaction R01900 (acnA, acnB), as in step 2 of reaction sequence 3.
11) cis-Aconitate => Citrate. Reaction R01325 (acnA, acnB), as in step 2 of reaction sequence 3.
12) Citrate => (3S)-Citryl-CoA. Reaction R01322. No gene is listed for this step.
13) (3S)-Citryl-CoA => Oxaloacetate + Acetyl-CoA. Reaction R00354. No gene is listed for this step.

Further reactions:
* Acetyl-CoA => Malonyl-CoA. ATP + Acetyl-CoA + HCO3- <=> ADP + Orthophosphate + Malonyl-CoA (R00742, EC 6.4.1.2). Catalysed by acetyl-CoA carboxylase, biotin carboxylase subunit: accC (ELK40_20410); acetyl-CoA carboxylase carboxyl transferase subunit alpha: accA (ELK40_04740); acetyl-CoA carboxylase carboxyl transferase subunit beta: accD (ELK40_16035); acetyl-CoA carboxylase biotin carboxyl carrier protein: ELK40_20405.
* 3-Hydroxypropionyl-CoA => Propenoyl-CoA. 3-Hydroxypropionyl-CoA <=> Propenoyl-CoA + H2O (R03045, EC 4.2.1.17). Catalysed by 3-hydroxyacyl-CoA dehydrogenase / enoyl-CoA hydratase / 3-hydroxybutyryl-CoA epimerase: fadJ (ELK40_16120); 3-hydroxyacyl-CoA dehydrogenase / enoyl-CoA hydratase / 3-hydroxybutyryl-CoA epimerase / enoyl-CoA isomerase: fadB (ELK40_21575).
* Crotonoyl-CoA <=> (S)-3-Hydroxybutanoyl-CoA. (S)-3-Hydroxybutanoyl-CoA <=> Crotonoyl-CoA + H2O (R03026, EC 4.2.1.17). Catalysed by 3-hydroxyacyl-CoA dehydrogenase / enoyl-CoA hydratase / 3-hydroxybutyryl-CoA epimerase: fadJ; 3-hydroxyacyl-CoA dehydrogenase / enoyl-CoA hydratase / 3-hydroxybutyryl-CoA epimerase / enoyl-CoA isomerase: fadB.
* (S)-3-Hydroxybutanoyl-CoA <=> Acetoacetyl-CoA. (S)-3-Hydroxybutanoyl-CoA + NAD+ <=> Acetoacetyl-CoA + NADH + H+ (R01975, EC 1.1.1.35). Catalysed by 3-hydroxyacyl-CoA dehydrogenase / enoyl-CoA hydratase / 3-hydroxybutyryl-CoA epimerase: fadJ; 3-hydroxyacyl-CoA dehydrogenase / enoyl-CoA hydratase / 3-hydroxybutyryl-CoA epimerase / enoyl-CoA isomerase: fadB.
* Acetoacetyl-CoA <=> Acetyl-CoA. 2 Acetyl-CoA <=> CoA + Acetoacetyl-CoA (R00238, EC 2.3.1.9). Catalysed by acetyl-CoA C-acetyltransferase: ELK40_09585, ELK40_18670.
* Hydrogen peroxide => Oxygen. 2 Hydrogen peroxide <=> Oxygen + 2 H2O (R00009, EC 1.11.1.6). Catalysed by catalase: ELK40_05145, ELK40_09445.
* Glycine => L-Serine. 5,10-Methylenetetrahydrofolate + Glycine + H2O <=> Tetrahydrofolate + L-Serine (R00945, EC 2.1.2.1). Catalysed by glycine hydroxymethyltransferase: ELK40_16995.
* (S)-Malate <=> Pyruvate. (S)-Malate + NAD+ <=> Pyruvate + CO2 + NADH + H+ (R00214, EC 1.1.1.38). Catalysed by malate dehydrogenase (oxaloacetate-decarboxylating): ELK40_11820, ELK40_12005.
* Acetate => Acetyl-CoA. ATP + Acetate + CoA <=> AMP + Diphosphate + Acetyl-CoA (R00235, EC 6.2.1.1). Catalysed by acetyl-CoA synthetase: acs (ELK40_02395).
* CO2 => Formate. CO2 + Hydrogen <=> Formate (R12754, EC 1.17.98.5). Catalysed by formate dehydrogenase (hydrogenase) / hydrogen-dependent carbon dioxide reductase: ELK40_02415, ELK40_09660.
* 10-Formyltetrahydrofolate => 5,10-Methenyltetrahydrofolate. 5,10-Methenyltetrahydrofolate + H2O <=> 10-Formyltetrahydrofolate + H+ (R01655, EC 3.5.4.9). Catalysed by methylenetetrahydrofolate dehydrogenase (NADP+) / methenyltetrahydrofolate cyclohydrolase: folD (ELK40_05980).
* 5,10-Methenyltetrahydrofolate => 5,10-Methylenetetrahydrofolate. 5,10-Methylenetetrahydrofolate + NADP+ <=> 5,10-Methenyltetrahydrofolate + NADPH (R01220, EC 1.5.1.5). Catalysed by methylenetetrahydrofolate dehydrogenase (NADP+) / methenyltetrahydrofolate cyclohydrolase: folD.
* 5,10-Methylenetetrahydrofolate => 5-Methyltetrahydrofolate. 5-Methyltetrahydrofolate + NAD+ <=> 5,10-Methylenetetrahydrofolate + NADH + H+ (R07168, EC 1.5.1.54). Catalysed by methylenetetrahydrofolate reductase (NADH): ELK40_22045.
* 3-Oxopropanoate => Acetyl-CoA. 3-Oxopropanoate + CoA + NAD+ <=> Acetyl-CoA + CO2 + NADH + H+ (R00705, EC 1.2.1.18, 1.2.1.27). Catalysed by malonate-semialdehyde dehydrogenase (acetylating) / methylmalonate-semialdehyde dehydrogenase: ELK40_16795.
* 3-Oxopropanoate => Acetyl-CoA. 3-Oxopropanoate + CoA + NADP+ <=> Acetyl-CoA + CO2 + NADPH + H+ (R00706, EC 1.2.1.18). Catalysed by malonate-semialdehyde dehydrogenase (acetylating) / methylmalonate-semialdehyde dehydrogenase: ELK40_16795.
* 2-Dehydro-3-deoxy-D-gluconate => 2-Dehydro-3-deoxy-6-phospho-D-gluconate. ATP + 2-Dehydro-3-deoxy-D-gluconate <=> ADP + 2-Dehydro-3-deoxy-6-phospho-D-gluconate (R01541, EC 2.7.1.45). Catalysed by 2-dehydro-3-deoxygluconokinase: ELK40_01655, ELK40_21450.
* Oxaloacetate => Phosphoenolpyruvate. ATP + Oxaloacetate <=> ADP + Phosphoenolpyruvate + CO2 (R00341, EC 4.1.1.49). Catalysed by phosphoenolpyruvate carboxykinase (ATP): pckA (ELK40_21005).
* (S)-Malate <=> Pyruvate + CO2. (S)-Malate + NADP+ <=> Pyruvate + CO2 + NADPH + H+ (R00216, EC 1.1.1.40). Catalysed by malate dehydrogenase (oxaloacetate-decarboxylating)(NADP+): ELK40_16545.
* D-Ribose 5-phosphate <=> 5-Phospho-alpha-D-ribose 1-diphosphate. ATP + D-Ribose 5-phosphate <=> AMP + 5-Phospho-alpha-D-ribose 1-diphosphate (R01049, EC 2.7.6.1). Catalysed by ribose-phosphate pyrophosphokinase: ELK40_13355.
* (Z)-But-2-ene-1,2,3-tricarboxylate <=> (2S,3R)-3-Hydroxybutane-1,2,3-tricarboxylate. (2S,3R)-3-Hydroxybutane-1,2,3-tricarboxylate <=> (Z)-But-2-ene-1,2,3-tricarboxylate + H2O (R04425, EC 4.2.1.99). Catalysed by aconitate hydratase 2 / 2-methylisocitrate dehydratase: acnB; aconitate hydratase A / 2-methylisocitrate dehydratase: acnA.
* (S)-3-Hydroxybutanoyl-CoA <=> Acetoacetyl-CoA. (S)-3-Hydroxybutanoyl-CoA + NADP+ <=> Acetoacetyl-CoA + NADPH + H+ (R01976, EC 1.1.1.157). Catalysed by 3-hydroxybutyryl-CoA dehydrogenase: paaC (ELK40_10665).
* 2-Oxoglutarate => Succinyl-CoA. 2-Oxoglutarate + CoA + NAD+ <=> Succinyl-CoA + CO2 + NADH + H+ (R08549, EC 1.2.1.105). Catalysed by 2-oxoglutarate dehydrogenase E1 component: sucA; dihydrolipoyl dehydrogenase: lpdA; 2-oxoglutarate dehydrogenase E2 component (dihydrolipoamide succinyltransferase): odhB.
* alpha-D-Glucose 6-phosphate <=> beta-D-Fructose 6-phosphate (R02740, EC 5.3.1.9). Catalysed by glucose-6-phosphate isomerase: ELK40_02000.
* L-Serine => Ammonia + Pyruvate. L-Serine <=> Pyruvate + Ammonia (R00220, EC 4.3.1.17, 4.3.1.19). Catalysed by L-serine dehydratase: ELK40_13745, ELK40_18455; threonine dehydratase: tdcB (ELK40_19820), ilvA (ELK40_21905).
* Ammonia => Carbamoyl phosphate. ATP + Ammonia + HCO3- <=> ADP + Carbamoyl phosphate + H2O (R00150, EC 2.7.2.2). Catalysed by carbamate kinase: arcC (ELK40_03190), ELK40_17775.
* Formate => CO2. Formate + NAD+ <=> H+ + CO2 + NADH (R00519, EC 1.17.1.9). Catalysed by formate dehydrogenase major subunit: fdnG (ELK40_22270); formate dehydrogenase iron-sulfur subunit: fdxH (ELK40_22275); formate dehydrogenase subunit gamma: ELK40_22280.
* D-Gluconic acid => 6-Phospho-D-gluconate. ATP + D-Gluconic acid <=> ADP + 6-Phospho-D-gluconate (R01737, EC 2.7.1.12). Catalysed by gluconokinase: ELK40_02215.
* Formaldehyde => Formate. S-Formylglutathione + H2O <=> Formate + Glutathione (R00527, EC 3.1.2.12). Catalysed by S-formylglutathione hydrolase: fghA (ELK40_15360).
* Formaldehyde => Formate. S-(Hydroxymethyl)glutathione + NAD+ <=> S-Formylglutathione + NADH + H+ (R06983, EC 1.1.1.284). Catalysed by S-(hydroxymethyl)glutathione dehydrogenase / alcohol dehydrogenase: ELK40_11045.

This pathway is Carbon metabolism - Enterobacter sp. N18-03635.
KEGG pathway enb01200
Class: Pathway map

Carbon metabolism is the most basic aspect of life. This map presents an overall view of central carbon metabolism, where the number of carbons is shown for each compound denoted by a circle, excluding a cofactor (CoA, CoM, THF, or THMPT) that is replaced by an asterisk. The map contains carbon utilization pathways of glycolysis (map00010), pentose phosphate pathway (map00030), and citrate cycle (map00020), and six known carbon fixation pathways (map00710 and map00720) as well as some pathways of methane metabolism (map00680). The six carbon fixation pathways are: (1) reductive pentose phosphate cycle (Calvin cycle) in plants and cyanobacteria that perform oxygenic photosynthesis, (2) reductive citrate cycle in photosynthetic green sulfur bacteria and some chemolithoautotrophs, (3) 3-hydroxypropionate bi-cycle in photosynthetic green nonsulfur bacteria, two variants of 4-hydroxybutyrate pathways in Crenarchaeota called (4) hydroxypropionate-hydroxybutyrate cycle and (5) dicarboxylate-hydroxybutyrate cycle, and (6) reductive acetyl-CoA pathway in methanogenic bacteria.

Modules complete in this genome:
* Serine biosynthesis, glycerate-3P => serine (M00020)
* Cysteine biosynthesis, serine => cysteine (M00021)
* Citrate cycle, first carbon oxidation, oxaloacetate => 2-oxoglutarate (M00010)
* Citrate cycle, second carbon oxidation, 2-oxoglutarate => oxaloacetate (M00011)
* Glyoxylate cycle (M00012)
* Glycolysis, core module involving three-carbon compounds (M00002)
* Pentose phosphate pathway (Pentose phosphate cycle) (M00004)
* PRPP biosynthesis, ribose-5P => PRPP (M00005)
* Pentose phosphate pathway, oxidative phase, glucose-6P => ribulose-5P (M00006)
* Glycolysis (Embden-Meyerhof pathway), glucose => pyruvate (M00001)
* Pentose phosphate pathway, non-oxidative phase, fructose-6P => ribose-5P (M00007)
* Entner-Doudoroff pathway, glucose-6P => glyceraldehyde-3P + pyruvate (M00008)
* Citrate cycle (TCA cycle, Krebs cycle) (M00009)
* Glycine cleavage system (M00621)
* Phosphate acetyltransferase-acetate kinase pathway, acetyl-CoA => acetate (M00579)
* CAM (Crassulacean acid metabolism), dark (M00168)
* Pyruvate oxidation, pyruvate => acetyl-CoA (M00307)
